AGORA2 Staphylococcus aureus subsp aureus CIGC345D: Cholesterol metabolism
Organism: Staphylococcus aureus subsp aureus CIGC345D
6 reactions and 5 genes.

1. Dimethylallyltranstransferase, EC 2.5.1.1
   Dimethylallyl diphosphate + Isopentenyl diphosphate -> Geranyl diphosphate + Diphosphate  (cytosol)
   Genes: unknown genes and DH57_RS13710
   Rhea 22411; KEGG R01658; MetaNetX MNXR97512

2. Geranyltranstransferase, EC 2.5.1.10
   Geranyl diphosphate + Isopentenyl diphosphate -> Farnesyl diphosphate + Diphosphate  (cytosol)
   Genes: unknown genes and DH57_RS13710 and unknown gene
   Rhea 19364; KEGG R02003; MetaNetX MNXR99634

3. farnesyl-diphosphate:farnesyl-diphosphate farnesyltransferase (4,4-diapophytoene forming)
   2 Farnesyl diphosphate -> Dehydrosqualene + 2 Diphosphate  (cytosol)
   Genes: DH57_RS10075
   MetaNetX MNXR67183

4. Farnesyltranstransferase, EC 2.5.1.29
   Farnesyl diphosphate + Isopentenyl diphosphate -> 2-trans,6-trans,10-trans-geranylgeranyl diphosphate(3-) + Diphosphate  (cytosol)
   Genes: DH57_RS13450 or DH57_RS13460
   MetaNetX MNXR55435

5. Farnesyltranstransferase (Trans, Trans, Cis-Geranylgeranyl Diphosphate-Generating), EC 2.5.1.-
   Farnesyl diphosphate + Isopentenyl diphosphate -> Diphosphate + trans,trans,cis-Geranylgeranyl diphosphate  (cytosol)
   Genes: DH57_RS12410
   MetaNetX MNXR99666

6. (R)-Mevalonate:NADP+ Oxidoreductase (Coa Acylating), EC 1.1.1.34
   CoA + (R)-mevalonate + 2 NADP+ <-> 2 H+ + Hydroxymethylglutaryl-CoA + 2 NADPH  (cytosol)
   MetaNetX MNXR2981

Genes: DH57_RS13710, DH57_RS10075, DH57_RS13450, DH57_RS13460, DH57_RS12410